658661.0 (lanl/friendlyNets): One carbon pool by folate
Organism: Parabacteroides sp. D25
10 reactions and 9 genes.
The model file names no subsystems; reactions are grouped by the subsystem or pathway that their identifiers have in BiGG, VMH, KEGG or MetaCyc, so a group may be only a fragment of its pathway.

1. 5-methyltetrahydrofolate:NADP+ oxidoreductase, EC 1.5.1.20
   NADP + 5-Methyltetrahydrofolate <=> NADPH + 5-10-Methylenetetrahydrofolate + H+  (cytosol)
   Genes: EKN32919.1

2. 5,10-methylenetetrahydrofolate:NADP+ oxidoreductase, EC 1.5.1.5
   NADP + 5-10-Methylenetetrahydrofolate <=> 5-10-Methenyltetrahydrofolate + NADPH  (cytosol)
   Genes: EKN26022.1

3. 5,10-Methenyltetrahydrofolate 5-hydrolase(decyclizing), EC 3.5.4.9
   H2O + 5-10-Methenyltetrahydrofolate <=> H+ + 10-Formyltetrahydrofolate  (cytosol)
   Genes: EKN26022.1

4. 5-Formiminotetrahydrofolate ammonia-lyase (cyclizing), EC 4.3.1.4
   NH3 + 5-10-Methenyltetrahydrofolate => 5-Formiminotetrahydrofolate + 2 H+  (cytosol)
   Genes: EKN27924.1

5. rxn03005, EC 2.1.2.2
   N-Formyl-GAR + 2 H+ + Tetrahydrofolate <=> GAR + H2O + 5-10-Methenyltetrahydrofolate  (cytosol)
   Genes: EKN25529.1

6. S-Aminomethyldihydrolipoylprotein:(6S)-tetrahydrofolate aminomethyltransferase (ammonia-forming), EC 2.1.2.10
   H2O + 5-10-Methenyltetrahydrofolate <=> H+ + 5-Formyltetrahydrofolate  (cytosol)
   Genes: EKN29280.1

7. 5-Formyltetrahydrofolate cyclo-ligase (ADP-forming), EC 6.3.3.2
   5-Formyltetrahydrofolate + ATP => ADP + Phosphate + 5-10-Methenyltetrahydrofolate  (cytosol)
   Genes: EKN26007.1

8. Formate:tetrahydrofolate ligase (ADP-forming), EC 6.3.4.3
   ATP + Formate + Tetrahydrofolate => ADP + Phosphate + 10-Formyltetrahydrofolate  (cytosol)
   Genes: EKN32531.1

9. 5,6,7,8-Tetrahydrofolate:NADP+ oxidoreductase, EC 1.5.1.3
   NADP + Tetrahydrofolate <=> NADPH + H+ + Dihydrofolate  (cytosol)
   Genes: EKN28133.1 or EKN32636.1

10. Dihydrofolate:NADP+ oxidoreductase, EC 1.5.1.3
   Dihydrofolate + NADP <=> Folate + NADPH + H+  (cytosol)
   Genes: EKN28133.1 or EKN32636.1

Genes: EKN32919.1, EKN26022.1, EKN27924.1, EKN26007.1, EKN32531.1, EKN25529.1, EKN29280.1, EKN28133.1, EKN32636.1